1287066.3 (emmamglass/PATHGENN): Exchange and demand reactions
Organism: Enterococcus faecalis DENG1
43 reactions.

Boundary reactions, extracellular, both ways: Co2+; L-Tyrosine; Na+; K+; Ca2+; Fe2+; L-Glutamate; L-Proline; Pyridoxol; BIOT; L-Methionine; L-Isoleucine; Mn2+; Folate; Thyminose; Cytosine; L-Arginine; PAN; Mg; Phosphate; HYXN; L-Histidine; L-Lysine; L-Leucine; L-Tryptophan; Cl-; Nicotinamide; Riboflavin; L-Cysteine; L-Alanine; L-Asparagine; L-Aspartate; L-Glutamine; Glycine; L-Phenylalanine; L-Serine; L-Threonine; L-Valine; D-Glucose.

Boundary reactions, cytosol, both ways: Sulfite; H2CO3; NH3.

Boundary reactions, cytosol, leaves the system: Biomass.